Pathway: Metabolic pathways - Streptomyces cinereoruber (part 7 of 9)
KEGG pathway scin01100
Organism: Streptomyces cinereoruber (Prokaryotes > Bacteria > Actinomycetota > Streptomyces)
Genes are placed on KEGG's reference pathway by orthology. The organism may not use every step.

Further reactions:
Phosphoenolpyruvate <=> Enolpyruvoyl-2-diphospho-5'-guanosine. Phosphoenolpyruvate + GTP <=> Enolpyruvoyl-2-diphospho-5'-guanosine + Diphosphate (R12646, EC 2.7.7.105). Catalysed by 2-phospho-L-lactate/phosphoenolpyruvate guanylyltransferase: cofC.
Enolpyruvoyl-2-diphospho-5'-guanosine <=> Dehydro coenzyme F420-0. Enolpyruvoyl-2-diphospho-5'-guanosine + 7,8-Didemethyl-8-hydroxy-5-deazariboflavin <=> GMP + Dehydro coenzyme F420-0 (R12648, EC 2.7.8.28). Catalysed by LPPG:FO 2-phospho-L-lactate transferase: CP977_13485.
Dehydro coenzyme F420-0 <=> Coenzyme F420-0. Coenzyme F420-0 + FMN <=> Dehydro coenzyme F420-0 + Reduced FMN (R12720, EC 1.3.8.17). Catalysed by dehydro coenzyme F420 reductase / coenzyme F420-0:L-glutamate ligase / coenzyme F420-1:gamma-L-glutamate ligase: CP977_13490.
Oxaloacetate <=> L-Aspartate. L-Aspartate + H2O + Oxygen <=> Oxaloacetate + Ammonia + Hydrogen peroxide (R00357, EC 1.4.3.16). Catalysed by L-aspartate oxidase: CP977_15585.
2-Oxoglutarate <=> Succinyl-CoA. 2-Oxoglutarate + CoA + NAD+ <=> Succinyl-CoA + CO2 + NADH + H+ (R08549, EC 1.2.1.105). Catalysed by dihydrolipoyl dehydrogenase: lpdA; multifunctional 2-oxoglutarate metabolism enzyme: CP977_23420.
D-Glutamate <=> D-Glutamine. D-Glutamine + H2O <=> D-Glutamate + Ammonia (R01579, EC 3.5.1.2). Catalysed by glutaminase: CP977_02790; phosphoribosylformylglycinamidine synthase subunit PurQ / glutaminase: purQ.
(3S)-Citramalyl-CoA <=> (S)-2-Methylmalate. Succinyl-CoA + (S)-2-Methylmalate <=> Succinate + (3S)-Citramalyl-CoA (R03154, EC 2.8.3.22). Catalysed by itaconate CoA-transferase: CP977_07645, CP977_30975.
trans,trans-Farnesyl diphosphate <=> (1E,4S,5E,7R)-Germacra-1(10),5-dien-11-ol. trans,trans-Farnesyl diphosphate + H2O <=> (1E,4S,5E,7R)-Germacra-1(10),5-dien-11-ol + Diphosphate (R07647, EC 4.2.3.22). Catalysed by germacradienol/geosmin synthase: CP977_03065.
2-Methylpropanoyl-CoA <=> 2-Methylprop-2-enoyl-CoA. 2-Methylpropanoyl-CoA + Acceptor <=> 2-Methylprop-2-enoyl-CoA + Reduced acceptor (R02661, EC 1.3.8.1, 1.3.8.5, 1.3.8.7). Catalysed by butyryl-CoA dehydrogenase: CP977_30855; acyl-CoA dehydrogenase: CP977_04265, CP977_07445, CP977_30940, CP977_32105; short-chain 2-methylacyl-CoA dehydrogenase: CP977_12430.
2-Methylprop-2-enoyl-CoA <=> (S)-3-Hydroxyisobutyryl-CoA. 2-Methylprop-2-enoyl-CoA + H2O <=> (S)-3-Hydroxyisobutyryl-CoA (R04224, EC 4.2.1.17). Catalysed by enoyl-CoA hydratase: CP977_24095; 3-hydroxyacyl-CoA dehydrogenase / enoyl-CoA hydratase / 3-hydroxybutyryl-CoA epimerase: CP977_28740.
(S)-Methylmalonate semialdehyde <=> Propanoyl-CoA. (S)-Methylmalonate semialdehyde + CoA + NAD+ <=> Propanoyl-CoA + CO2 + NADH + H+ (R00935, EC 1.2.1.27). Catalysed by malonate-semialdehyde dehydrogenase (acetylating) / methylmalonate-semialdehyde dehydrogenase: mmsA.
(S)-Methylmalonate semialdehyde <=> Methylmalonate. (S)-Methylmalonate semialdehyde + NAD+ + H2O <=> Methylmalonate + NADH + H+ (R03869, EC 1.2.1.3). Catalysed by aldehyde dehydrogenase (NAD+): CP977_07575, CP977_15775, CP977_21555, CP977_30810, CP977_31060, CP977_31130, CP977_32070.
(S)-Methylmalonate semialdehyde <=> L-3-Aminoisobutanoate. L-3-Aminoisobutanoate + 2-Oxoglutarate <=> (S)-Methylmalonate semialdehyde + L-Glutamate (R04188, EC 2.6.1.22). Catalysed by 4-aminobutyrate aminotransferase / (S)-3-amino-2-methylpropionate transaminase / 5-aminovalerate transaminase: CP977_14595, gabT.
2-Methylpropanoyl-CoA <=> [Dihydrolipoyllysine-residue (2-methylpropanoyl)transferase] S-(2-methylpropanoyl)dihydrolipoyllysine. 2-Methylpropanoyl-CoA + Enzyme N6-(dihydrolipoyl)lysine <=> CoA + [Dihydrolipoyllysine-residue (2-methylpropanoyl)transferase] S-(2-methylpropanoyl)dihydrolipoyllysine (R02662, EC 2.3.1.168). Catalysed by 2-oxoisovalerate dehydrogenase E2 component (dihydrolipoyl transacylase): CP977_17170, CP977_17260.
Phenylpyruvate <=> 2-Hydroxyphenylacetate. Phenylpyruvate + Oxygen <=> 2-Hydroxyphenylacetate + CO2 (R01372, EC 1.13.11.27). Catalysed by 4-hydroxyphenylpyruvate dioxygenase: hppD.
2-Phenylacetamide <=> Phenylacetic acid. 2-Phenylacetamide + H2O <=> Phenylacetic acid + Ammonia (R02540, EC 3.5.1.4). Catalysed by amidase: CP977_03975, CP977_27430.
Phenylacetic acid <=> Phenylacetaldehyde. Phenylacetaldehyde + NAD+ + H2O <=> Phenylacetic acid + NADH + H+ (R02536, EC 1.2.1.39). Catalysed by phenylacetaldehyde dehydrogenase: CP977_30790.
Maleylpyruvate <=> 3-Fumarylpyruvate (R03868, EC 5.2.1.4). Catalysed by maleylpyruvate isomerase: CP977_08730, CP977_24025.
L-Phenylalanine <=> 2-Phenylacetamide. L-Phenylalanine + Oxygen <=> 2-Phenylacetamide + CO2 (R00698, EC 1.11.1.21). Catalysed by catalase-peroxidase: katG (CP977_03385), katG (CP977_31335).
L-Tyrosine + 3,4-Dihydroxy-L-phenylalanine <=> Dopaquinone. 3,4-Dihydroxy-L-phenylalanine + L-Tyrosine + Oxygen <=> Dopaquinone + 3,4-Dihydroxy-L-phenylalanine + H2O (R02078, EC 1.14.18.1). Catalysed by tyrosinase: CP977_21875, CP977_30610.
4-Hydroxyphenylacetaldehyde <=> 4-Hydroxyphenylacetate. 4-Hydroxyphenylacetaldehyde + NAD+ + H2O <=> 4-Hydroxyphenylacetate + NADH + H+ (R02695, EC 1.2.1.39). Catalysed by phenylacetaldehyde dehydrogenase: CP977_30790.
Mandelonitrile <=> Prunasin. Prunasin + H2O <=> Mandelonitrile + D-Glucose (R02558, EC 3.2.1.21). Catalysed by beta-glucosidase: CP977_10870, CP977_29535, CP977_33030; beta-glucosidase: CP977_04375, CP977_29635, CP977_31740.
Prunasin <=> Amygdalin. Prunasin + D-Glucose <=> Amygdalin + H2O (R02985, EC 3.2.1.21). Catalysed by beta-glucosidase: CP977_10870, CP977_29535, CP977_33030; beta-glucosidase: CP977_04375, CP977_29635, CP977_31740.
Quercetin <=> Isoquercitrin. Isoquercitrin + H2O <=> Quercetin + beta-D-Glucose (R13065, EC 3.2.1.21). Catalysed by beta-glucosidase: CP977_10870, CP977_29535, CP977_33030; beta-glucosidase: CP977_04375, CP977_29635, CP977_31740.
4-Coumaryl alcohol <=> p-Hydroxyphenyl lignin (R04007, EC 1.11.1.21). Catalysed by catalase-peroxidase: katG.
Coniferyl alcohol <=> Guaiacyl lignin (R02596, EC 1.11.1.21). Catalysed by catalase-peroxidase: katG.
Sinapyl alcohol <=> Syringyl lignin (R03919, EC 1.11.1.21). Catalysed by catalase-peroxidase: katG.
Itaconate <=> Itaconyl-CoA. ATP + Itaconate + CoA <=> ADP + Orthophosphate + Itaconyl-CoA (R02404, EC 6.2.1.5). Catalysed by succinyl-CoA synthetase alpha subunit: sucD; succinyl-CoA synthetase beta subunit: CP977_21110.
Itaconate <=> Itaconyl-CoA. Succinyl-CoA + Itaconate <=> Succinate + Itaconyl-CoA (R02407, EC 2.8.3.-). Catalysed by itaconate CoA-transferase: CP977_07645, CP977_30975.
2-Deoxy-5-keto-D-gluconic acid 6-phosphate <=> 2-Deoxy-5-keto-D-gluconic acid. 2-Deoxy-5-keto-D-gluconic acid + ATP <=> 2-Deoxy-5-keto-D-gluconic acid 6-phosphate + ADP (R05661, EC 2.7.1.92). Catalysed by 5-dehydro-2-deoxygluconokinase: iolC (CP977_12145).
D-Fructose 6-phosphate <=> D-Fructose 1,6-bisphosphate. Diphosphate + D-Fructose 6-phosphate <=> Orthophosphate + D-Fructose 1,6-bisphosphate (R00764, EC 2.7.1.90). Catalysed by ATP-dependent phosphofructokinase / diphosphate-dependent phosphofructokinase: CP977_05040, CP977_23930.
D-Ribulose 5-phosphate <=> D-Ribulose. ATP + D-Ribulose <=> ADP + D-Ribulose 5-phosphate (R01526, EC 2.7.1.16). Catalysed by L-ribulokinase: araB (CP977_29730).
GTP <=> Guanosine 3'-diphosphate 5'-triphosphate. ATP + GTP <=> AMP + Guanosine 3'-diphosphate 5'-triphosphate (R00429, EC 2.7.6.5). Catalysed by GTP diphosphokinase / guanosine-3',5'-bis(diphosphate) 3'-diphosphatase: CP977_06535, CP977_25720.
Guanosine 3'-diphosphate 5'-triphosphate <=> Guanosine 3',5'-bis(diphosphate). Guanosine 3'-diphosphate 5'-triphosphate + H2O <=> Guanosine 3',5'-bis(diphosphate) + Orthophosphate (R03409, EC 3.6.1.11, 3.6.1.40). Catalysed by exopolyphosphatase / guanosine-5'-triphosphate,3'-diphosphate pyrophosphatase: CP977_13800, CP977_15455.
Guanosine 3',5'-bis(diphosphate) <=> GDP. Guanosine 3',5'-bis(diphosphate) + H2O <=> GDP + Diphosphate (R00336, EC 3.1.7.2). Catalysed by GTP diphosphokinase / guanosine-3',5'-bis(diphosphate) 3'-diphosphatase: CP977_06535, CP977_25720.
GDP <=> GTP. GTP + Pyruvate <=> GDP + Phosphoenolpyruvate (R00430, EC 2.7.1.40). Catalysed by pyruvate kinase: pyk.
GTP <=> 3',5'-Cyclic GMP. GTP <=> 3',5'-Cyclic GMP + Diphosphate (R00434, EC 4.6.1.1). Catalysed by adenylate cyclase: CP977_21640.
Guanine <=> GMP. GMP + Diphosphate <=> Guanine + 5-Phospho-alpha-D-ribose 1-diphosphate (R01229, EC 2.4.2.8). Catalysed by hypoxanthine phosphoribosyltransferase: hpt (CP977_15710).
Xanthine <=> Xanthosine 5'-phosphate. Xanthosine 5'-phosphate + Diphosphate <=> Xanthine + 5-Phospho-alpha-D-ribose 1-diphosphate (R02142, EC 2.4.2.8). Catalysed by hypoxanthine phosphoribosyltransferase: hpt.
Xanthosine 5'-phosphate <=> Xanthosine. Xanthosine 5'-phosphate + H2O <=> Xanthosine + Orthophosphate (R02719, EC 3.1.3.5). Catalysed by 5'-nucleotidase: CP977_18805; 5'-nucleotidase: CP977_12695.
Xanthosine <=> Xanthine. Xanthosine + Orthophosphate <=> Xanthine + alpha-D-Ribose 1-phosphate (R02297, EC 2.4.2.1). Catalysed by purine-nucleoside phosphorylase: CP977_21585.
dGTP <=> dGMP. dGTP + H2O <=> dGMP + Diphosphate (R01855, EC 3.6.1.-). Catalysed by XTP/dITP diphosphohydrolase: rdgB (CP977_12905).
dGTP <=> Deoxyguanosine. dGTP + H2O <=> Deoxyguanosine + Triphosphate (R01856, EC 3.1.5.1). Catalysed by dGTPase: CP977_11095.
Deoxyguanosine <=> dGMP. dGMP + H2O <=> Deoxyguanosine + Orthophosphate (R01968, EC 3.1.3.5). Catalysed by 5'-nucleotidase: CP977_18805; 5'-nucleotidase: CP977_12695.
Deoxyguanosine <=> Guanine. Deoxyguanosine + Orthophosphate <=> Guanine + 2-Deoxy-D-ribose 1-phosphate (R01969, EC 2.4.2.1). Catalysed by purine-nucleoside phosphorylase: CP977_21585.
Tetrahydrofolate <=> 10-Formyltetrahydrofolate. 10-Formyltetrahydrofolate + H2O <=> Formate + Tetrahydrofolate (R00944, EC 3.5.1.10). Catalysed by formyltetrahydrofolate deformylase: purU (CP977_20015).
Folinic acid <=> 5,10-Methenyltetrahydrofolate. ATP + Folinic acid + H+ <=> ADP + Orthophosphate + 5,10-Methenyltetrahydrofolate (R02301, EC 6.3.3.2). Catalysed by 5-formyltetrahydrofolate cyclo-ligase: CP977_14375.
Tetrahydrofolate <=> 10-Formyltetrahydrofolate. L-Methionyl-tRNA + 10-Formyltetrahydrofolate <=> Tetrahydrofolate + N-Formylmethionyl-tRNA (R03940, EC 2.1.2.9). Catalysed by methionyl-tRNA formyltransferase: CP977_03945, CP977_06325.
Tetrahydrofolate <=> 5,10-Methenyltetrahydrofolate. 5'-Phosphoribosylglycinamide + 5,10-Methenyltetrahydrofolate + H2O <=> 5'-Phosphoribosyl-N-formylglycinamide + Tetrahydrofolate (R04326, EC 2.1.2.2). Catalysed by phosphoribosylglycinamide formyltransferase 1: CP977_14585, CP977_21130.
Thiosulfate <=> Sulfite. Thiosulfate + Cyanide ion <=> Sulfite + Thiocyanate (R01931, EC 2.8.1.1). Catalysed by thiosulfate/3-mercaptopyruvate sulfurtransferase: CP977_18855, CP977_26005.
Adenylyl sulfate <=> P1,P4-Bis(5'-adenosyl)tetraphosphate. Adenylyl sulfate + ATP <=> Sulfate + P1,P4-Bis(5'-adenosyl)tetraphosphate (R01618, EC 2.7.7.53). Catalysed by ATP adenylyltransferase: CP977_06620.
AMP <=> Adenosine. ATP + Adenosine <=> ADP + AMP (R00185, EC 2.7.1.20). Catalysed by adenosine kinase: CP977_09700.
Adenosine <=> Adenine. Adenosine + Orthophosphate <=> Adenine + alpha-D-Ribose 1-phosphate (R01561, EC 2.4.2.1). Catalysed by purine-nucleoside phosphorylase: CP977_21585; purine-nucleoside/S-methyl-5'-thioadenosine phosphorylase / adenosine deaminase: pgeF.
AMP <=> Adenine. AMP + Diphosphate <=> Adenine + 5-Phospho-alpha-D-ribose 1-diphosphate (R00190, EC 2.4.2.7). Catalysed by adenine phosphoribosyltransferase: CP977_06540.
P1,P4-Bis(5'-adenosyl)tetraphosphate <=> ADP. ADP + ATP <=> Orthophosphate + P1,P4-Bis(5'-adenosyl)tetraphosphate (R00126, EC 2.7.7.53). Catalysed by ATP adenylyltransferase: CP977_06620.
ATP <=> 3',5'-Cyclic AMP. ATP <=> 3',5'-Cyclic AMP + Diphosphate (R00089, EC 4.6.1.1). Catalysed by adenylate cyclase: CP977_21640.
dATP <=> dADP. dATP + Pyruvate <=> dADP + Phosphoenolpyruvate (R01138, EC 2.7.1.40). Catalysed by pyruvate kinase: pyk.
dADP <=> dAMP. ATP + dAMP <=> ADP + dADP (R01547, EC 2.7.4.3). Catalysed by adenylate kinase: CP977_20700.
dAMP <=> Deoxyadenosine. dAMP + H2O <=> Deoxyadenosine + Orthophosphate (R02088, EC 3.1.3.5). Catalysed by 5'-nucleotidase: CP977_18805; 5'-nucleotidase: CP977_12695.
Deoxyadenosine <=> Deoxyinosine. Deoxyadenosine + H2O <=> Deoxyinosine + Ammonia (R02556, EC 3.5.4.4). Catalysed by adenosine deaminase: CP977_20485, CP977_21500, CP977_28310.
Deoxyadenosine <=> Adenine. Deoxyadenosine + Orthophosphate <=> Adenine + 2-Deoxy-D-ribose 1-phosphate (R02557, EC 2.4.2.1). Catalysed by purine-nucleoside phosphorylase: CP977_21585.
Methanesulfonic acid <=> Sulfite. Methanesulfonic acid + Reduced FMN + Oxygen <=> FMN + Sulfite + H2O + Formaldehyde (R10206, EC 1.14.14.34, 1.14.14.5). Catalysed by FMN reductase: CP977_16895.
L-Methionine <=> Methanethiol. L-Methionine + H2O <=> Methanethiol + Ammonia + 2-Oxobutanoate (R00654, EC 4.4.1.11). Catalysed by methionine-gamma-lyase: CP977_05350.
Cob(I)yrinate a,c diamide <=> Adenosyl cobyrinate a,c diamide. Cob(I)yrinate a,c diamide + ATP <=> Adenosyl cobyrinate a,c diamide + Triphosphate (R05220, EC 2.5.1.17). Catalysed by cob(I)alamin adenosyltransferase: CP977_23745; cob(I)alamin adenosyltransferase: cobO.
1-(5'-Phosphoribosyl)-5-amino-4-imidazolecarboxamide <=> 5-Amino-4-imidazolecarboxyamide. 1-(5'-Phosphoribosyl)-5-amino-4-imidazolecarboxamide + Diphosphate <=> 5-Amino-4-imidazolecarboxyamide + 5-Phospho-alpha-D-ribose 1-diphosphate (R04378, EC 2.4.2.7). Catalysed by adenine phosphoribosyltransferase: CP977_06540.
Hypoxanthine <=> Adenine. Adenine + H2O <=> Hypoxanthine + Ammonia (R01244, EC 3.5.4.2). Catalysed by adenine deaminase: CP977_11370.
Hypoxanthine <=> Deoxyinosine. Deoxyinosine + Orthophosphate <=> Hypoxanthine + 2-Deoxy-D-ribose 1-phosphate (R02748, EC 2.4.2.1). Catalysed by purine-nucleoside phosphorylase: CP977_21585.
IMP <=> Hypoxanthine. IMP + Diphosphate <=> Hypoxanthine + 5-Phospho-alpha-D-ribose 1-diphosphate (R01132, EC 2.4.2.8). Catalysed by hypoxanthine phosphoribosyltransferase: hpt.
IMP <=> GMP. IMP + Ammonia + NADP+ <=> GMP + NADPH + H+ (R01134, EC 1.7.1.7). Catalysed by GMP reductase: CP977_06285.
Dimethylallyl diphosphate <=> tRNA containing 6-isopentenyladenosine. Dimethylallyl diphosphate + tRNA adenine <=> Diphosphate + tRNA containing 6-isopentenyladenosine (R01122, EC 2.5.1.75). Catalysed by tRNA dimethylallyltransferase: miaA (CP977_25705).
3-Methyl-2-oxobutanoic acid <=> L-Valine. L-Valine + Pyruvate <=> 3-Methyl-2-oxobutanoic acid + L-Alanine (R01215, EC 2.6.1.66). Catalysed by alanine-synthesizing transaminase: CP977_08820, CP977_21950.
3-Methyl-2-oxobutanoic acid <=> L-Valine. L-Valine + H2O + NAD+ <=> 3-Methyl-2-oxobutanoic acid + Ammonia + NADH + H+ (R01434, EC 1.4.1.23). Catalysed by valine dehydrogenase (NAD+): CP977_18440.
3-Methyl-2-oxobutanoic acid <=> [Dihydrolipoyllysine-residue (2-methylpropanoyl)transferase] S-(2-methylpropanoyl)dihydrolipoyllysine. 3-Methyl-2-oxobutanoic acid + Enzyme N6-(lipoyl)lysine <=> [Dihydrolipoyllysine-residue (2-methylpropanoyl)transferase] S-(2-methylpropanoyl)dihydrolipoyllysine + CO2 (R01701, EC 1.2.4.4). Catalysed by 2-oxoisovalerate dehydrogenase E1 component subunit alpha: pdhA; 2-oxoisovalerate dehydrogenase E1 component subunit beta: CP977_17175, CP977_17265.
2-Oxobutanoate <=> 2-(alpha-Hydroxypropyl)thiamine diphosphate. 2-Oxobutanoate + Thiamin diphosphate <=> 2-(alpha-Hydroxypropyl)thiamine diphosphate + CO2 (R10996, EC 1.2.4.4). Catalysed by 2-oxoisovalerate dehydrogenase E1 component subunit alpha: pdhA; 2-oxoisovalerate dehydrogenase E1 component subunit beta: CP977_17175, CP977_17265.
2-(alpha-Hydroxypropyl)thiamine diphosphate <=> Enzyme N6-(S-propyldihydrolipoyl)lysine. 2-(alpha-Hydroxypropyl)thiamine diphosphate + Enzyme N6-(lipoyl)lysine <=> Enzyme N6-(S-propyldihydrolipoyl)lysine + Thiamin diphosphate (R10997, EC 1.2.4.4). Catalysed by 2-oxoisovalerate dehydrogenase E1 component subunit alpha: pdhA; 2-oxoisovalerate dehydrogenase E1 component subunit beta: CP977_17175, CP977_17265.
(S)-3-Methyl-2-oxopentanoic acid <=> [Dihydrolipoyllysine-residue (2-methylpropanoyl)transferase] S-(2-methylbutanoyl)dihydrolipoyllysine. (S)-3-Methyl-2-oxopentanoic acid + Enzyme N6-(lipoyl)lysine <=> [Dihydrolipoyllysine-residue (2-methylpropanoyl)transferase] S-(2-methylbutanoyl)dihydrolipoyllysine + CO2 (R04225, EC 1.2.4.4). Catalysed by 2-oxoisovalerate dehydrogenase E1 component subunit alpha: pdhA; 2-oxoisovalerate dehydrogenase E1 component subunit beta: CP977_17175, CP977_17265.
(S)-2-Methylbutanoyl-CoA <=> [Dihydrolipoyllysine-residue (2-methylpropanoyl)transferase] S-(2-methylbutanoyl)dihydrolipoyllysine. (S)-2-Methylbutanoyl-CoA + Enzyme N6-(dihydrolipoyl)lysine <=> CoA + [Dihydrolipoyllysine-residue (2-methylpropanoyl)transferase] S-(2-methylbutanoyl)dihydrolipoyllysine (R03174, EC 2.3.1.168). Catalysed by 2-oxoisovalerate dehydrogenase E2 component (dihydrolipoyl transacylase): CP977_17170, CP977_17260.
alpha-D-Glucose <=> D-Fructose (R00878, EC 5.3.1.5). Catalysed by xylose isomerase: xylA (CP977_29855).
D-Fructose <=> D-Fructose 6-phosphate. ATP + D-Fructose <=> ADP + D-Fructose 6-phosphate (R00760, EC 2.7.1.4). Catalysed by fructokinase: CP977_03030.
D-Fructose 1-phosphate <=> Glycerone phosphate. D-Fructose 1-phosphate <=> Glycerone phosphate + D-Glyceraldehyde (R02568, EC 4.1.2.13). Catalysed by fructose-bisphosphate aldolase, class II: CP977_16480, CP977_32605.
alpha-D-Glucose <=> beta-D-Glucose (R01602, EC 5.1.3.3). Catalysed by aldose 1-epimerase: CP977_16490, CP977_29705.
beta-D-Glucose <=> beta-D-Glucose 6-phosphate. ATP + beta-D-Glucose <=> ADP + beta-D-Glucose 6-phosphate (R01600, EC 2.7.1.2). Catalysed by glucokinase: CP977_04630, CP977_09565, CP977_19270, CP977_27745.
beta-D-Glucose <=> beta-D-Glucose 6-phosphate. Polyphosphate + beta-D-Glucose <=> Polyphosphate + beta-D-Glucose 6-phosphate (R02187, EC 2.7.1.63). Catalysed by polyphosphate glucokinase: CP977_22270.
alpha-D-Glucose <=> Dextrin. Dextrin + H2O <=> D-Glucose + Dextrin (R01791, EC 3.2.1.10). Catalysed by oligo-1,6-glucosidase: CP977_33175.
alpha-D-Glucose 6-phosphate <=> alpha-D-Glucose. Protein N(pi)-phospho-L-histidine + D-Glucose <=> Protein histidine + alpha-D-Glucose 6-phosphate (R02738, EC 2.7.1.199). Catalysed by sugar PTS system EIIA component: CP977_05940.
CTP <=> CMP. CTP + H2O <=> CMP + Diphosphate (R00515, EC 3.6.1.-). Catalysed by nucleoside triphosphate pyrophosphatase: CP977_21620.
CMP <=> Cytidine. CMP + H2O <=> Cytidine + Orthophosphate (R00511, EC 3.1.3.5). Catalysed by 5'-nucleotidase: CP977_18805; 5'-nucleotidase: CP977_12695.
Cytidine <=> Uridine. Cytidine + H2O <=> Uridine + Ammonia (R01878, EC 3.5.4.5). Catalysed by cytidine deaminase: CP977_19965, CP977_21450.
Uracil <=> Cytosine. Cytosine + H2O <=> Uracil + Ammonia (R00974, EC 3.5.4.1). Catalysed by cytosine/creatinine deaminase: CP977_20450.
Uracil <=> Pseudouridine 5'-phosphate. Uracil + D-Ribose 5-phosphate <=> Pseudouridine 5'-phosphate + H2O (R01055, EC 4.2.1.70). Catalysed by pseudouridylate synthase: CP977_08785.
CMP <=> Cytidine. ATP + Cytidine <=> ADP + CMP (R00513, EC 2.7.1.48). Catalysed by uridine kinase: CP977_21540.
CMP <=> Cytidine. UTP + Cytidine <=> UDP + CMP (R00516). Catalysed by uridine kinase: CP977_21540.
CMP <=> Cytidine. GTP + Cytidine <=> GDP + CMP (R00517, EC 2.7.1.48). Catalysed by uridine kinase: CP977_21540.
CMP <=> Cytidine. dATP + Cytidine <=> dADP + CMP (R01548). Catalysed by uridine kinase: CP977_21540.
CMP <=> Cytidine. dGTP + Cytidine <=> dGDP + CMP (R02091). Catalysed by uridine kinase: CP977_21540.
CMP <=> Cytidine. dCTP + Cytidine <=> dCDP + CMP (R02371). Catalysed by uridine kinase: CP977_21540.
CMP <=> Cytidine. dUTP + Cytidine <=> dUDP + CMP (R02372). Catalysed by uridine kinase: CP977_21540.
CDP <=> CMP. ATP + CMP <=> ADP + CDP (R00512, EC 2.7.4.25). Catalysed by CMP/dCMP kinase: CP977_07835.
dCTP <=> dUTP. dCTP + H2O <=> dUTP + Ammonia (R02325, EC 3.5.4.13). Catalysed by dCTP deaminase: CP977_16605.
dUDP <=> dUMP. ATP + dUMP <=> ADP + dUDP (R02098, EC 2.7.4.9). Catalysed by dTMP kinase: CP977_14565, CP977_16030.
L-3-Aminobutyryl-CoA <=> Crotonoyl-CoA. L-3-Aminobutyryl-CoA <=> Crotonoyl-CoA + Ammonia (R03030, EC 4.3.1.14). Catalysed by 3-aminobutyryl-CoA ammonia-lyase: CP977_30445.
L-Serine <=> Dehydroalanine. L-Serine <=> Dehydroalanine + H2O (R00590, EC 4.3.1.17). Catalysed by L-serine dehydratase: CP977_24120.
L-Serine <=> L-Cysteine. L-Serine + Hydrogen sulfide <=> L-Cysteine + H2O (R00891, EC 4.2.1.22). Catalysed by cystathionine beta-synthase: CP977_13740.
L-Serine <=> 5,10-Methylenetetrahydromethanopterin. L-Serine + 5,6,7,8-Tetrahydromethanopterin <=> 5,10-Methylenetetrahydromethanopterin + Glycine + H2O (R09099, EC 2.1.2.1). Catalysed by glycine hydroxymethyltransferase: CP977_21240, CP977_23665, CP977_24125.
D-Glycerate <=> 2-Hydroxy-3-oxopropanoate. D-Glycerate + NAD+ <=> 2-Hydroxy-3-oxopropanoate + NADH + H+ (R01745, EC 1.1.1.60). Catalysed by 2-hydroxy-3-oxopropionate reductase: CP977_27565.
D-Glycerate <=> 2-Hydroxy-3-oxopropanoate. D-Glycerate + NADP+ <=> 2-Hydroxy-3-oxopropanoate + NADPH + H+ (R01747, EC 1.1.1.60). Catalysed by 2-hydroxy-3-oxopropionate reductase: CP977_27565.
Chitin <=> N-Acetyl-D-glucosamine. Chitin + H2O <=> N-Acetyl-D-glucosamine + Chitin (R01206, EC 3.2.1.14). Catalysed by chitinase: CP977_02230, CP977_06225, CP977_12640, CP977_22420, CP977_23725.
Chitin <=> Chitobiose. Chitin + H2O <=> Chitobiose + Chitin (R02334, EC 3.2.1.14). Catalysed by chitinase: CP977_02230, CP977_06225, CP977_12640, CP977_22420, CP977_23725.
Chitobiose <=> N-Acetyl-D-glucosamine. Chitobiose + H2O <=> 2 N-Acetyl-D-glucosamine (R00022, EC 3.2.1.52). Catalysed by beta-N-acetylhexosaminidase: CP977_12315, CP977_23200; hexosaminidase: CP977_04195, CP977_12500, CP977_13135, CP977_21345.
Uroporphyrinogen I <=> Coproporphyrinogen I. Uroporphyrinogen I <=> Coproporphyrinogen I + 4 CO2 (R04972, EC 4.1.1.37). Catalysed by uroporphyrinogen decarboxylase: hemE.
Protoporphyrin <=> Magnesium protoporphyrin. ATP + Protoporphyrin + Magnesium cation + H2O <=> ADP + Orthophosphate + Magnesium protoporphyrin + 2 H+ (R03877, EC 6.6.1.1). Catalysed by magnesium chelatase subunit D: CP977_08340.
Heme <=> Heme O. Heme + H2O + trans,trans-Farnesyl diphosphate <=> Heme O + Diphosphate (R07411, EC 2.5.1.141). Catalysed by heme o synthase: CP977_08610.
Heme O <=> Heme A. Heme O + H2O + 2 Acceptor <=> Heme A + 2 Reduced acceptor (R07412, EC 1.17.99.9). Catalysed by heme a synthase: CP977_08600.
Heme <=> Biliverdin. Heme + 6 Reduced ferredoxin + 3 Oxygen + 6 H+ <=> Biliverdin + Fe2+ + CO + 6 Oxidized ferredoxin + 3 H2O (R11579, EC 1.14.15.20). Catalysed by heme oxygenase (biliverdin-producing, ferredoxin): CP977_10230.
Hydroxyproline <=> L-1-Pyrroline-3-hydroxy-5-carboxylate. Hydroxyproline + NAD+ <=> L-1-Pyrroline-3-hydroxy-5-carboxylate + NADH + H+ (R03291, EC 1.5.1.2). Catalysed by pyrroline-5-carboxylate reductase: proC.
Hydroxyproline <=> L-1-Pyrroline-3-hydroxy-5-carboxylate. Hydroxyproline + NADP+ <=> L-1-Pyrroline-3-hydroxy-5-carboxylate + NADPH + H+ (R03293, EC 1.5.1.2). Catalysed by pyrroline-5-carboxylate reductase: proC.
L-Proline <=> D-Proline (R01255, EC 5.1.1.4). Catalysed by proline racemase: CP977_26230.
UMP <=> UTP. UTP + H2O <=> UMP + Diphosphate (R00662, EC 3.6.1.-). Catalysed by nucleoside triphosphate pyrophosphatase: CP977_21620.
UMP <=> Uridine. UMP + H2O <=> Uridine + Orthophosphate (R00963, EC 3.1.3.5). Catalysed by 5'-nucleotidase: CP977_18805; 5'-nucleotidase: CP977_12695.
UMP <=> Uracil. UMP + Diphosphate <=> Uracil + 5-Phospho-alpha-D-ribose 1-diphosphate (R00966, EC 2.4.2.9). Catalysed by uracil phosphoribosyltransferase: CP977_18130; pyrimidine operon attenuation protein / uracil phosphoribosyltransferase: pyrR (CP977_06400).
UMP <=> Uridine. UTP + Uridine <=> UDP + UMP (R00967). Catalysed by uridine kinase: CP977_21540.
UMP <=> Uridine. GTP + Uridine <=> GDP + UMP (R00968, EC 2.7.1.48). Catalysed by uridine kinase: CP977_21540.
UMP <=> Uridine. ITP + Uridine <=> IDP + UMP (R00970). Catalysed by uridine kinase: CP977_21540.
UMP <=> Uridine. dGTP + Uridine <=> dGDP + UMP (R01880). Catalysed by uridine kinase: CP977_21540.
UMP <=> Uridine. dTTP + Uridine <=> dTDP + UMP (R02097). Catalysed by uridine kinase: CP977_21540.
UMP <=> Uridine. dCTP + Uridine <=> dCDP + UMP (R02327). Catalysed by uridine kinase: CP977_21540.
UMP <=> Uridine. dUTP + Uridine <=> dUDP + UMP (R02332). Catalysed by uridine kinase: CP977_21540.
Thiamin diphosphate <=> Thiamin monophosphate. Thiamin diphosphate + H2O <=> Thiamin monophosphate + Orthophosphate (R00615, EC 3.6.1.-). Catalysed by ribosome biogenesis GTPase / thiamine phosphate phosphatase: rsgA.
Thiamin diphosphate <=> Thiamin triphosphate. Thiamin diphosphate + ADP <=> Thiamin triphosphate + AMP (R11319, EC 2.7.4.3). Catalysed by adenylate kinase: CP977_20700.
1-Phosphatidyl-D-myo-inositol <=> Inositol 1-phosphate. 1-Phosphatidyl-D-myo-inositol + H2O <=> Inositol 1-phosphate + 1,2-Diacyl-sn-glycerol (R03332, EC 3.1.4.3, 4.6.1.13). Catalysed by phospholipase C: CP977_24280; 1-phosphatidylinositol phosphodiesterase: CP977_18810.
Inositol 1-phosphate <=> myo-Inositol. Inositol 1-phosphate + H2O <=> myo-Inositol + Orthophosphate (R01185, EC 3.1.3.25). Catalysed by myo-inositol-1(or 4)-monophosphatase: CP977_26035.
myo-Inositol <=> 2,4,6/3,5-Pentahydroxycyclohexanone. myo-Inositol + NAD+ <=> 2,4,6/3,5-Pentahydroxycyclohexanone + NADH + H+ (R01183, EC 1.1.1.18). Catalysed by myo-inositol 2-dehydrogenase / D-chiro-inositol 1-dehydrogenase: CP977_27725.
2,4,6/3,5-Pentahydroxycyclohexanone <=> 3D-3,5/4-Trihydroxycyclohexane-1,2-dione. 2,4,6/3,5-Pentahydroxycyclohexanone <=> 3D-3,5/4-Trihydroxycyclohexane-1,2-dione + H2O (R02782, EC 4.2.1.44). Catalysed by inosose dehydratase: CP977_12150.
3D-3,5/4-Trihydroxycyclohexane-1,2-dione <=> 5-Deoxy-D-glucuronate. 3D-3,5/4-Trihydroxycyclohexane-1,2-dione + H2O <=> 5-Deoxy-D-glucuronate (R08603, EC 3.7.1.22). Catalysed by 3D-(3,5/4)-trihydroxycyclohexane-1,2-dione acylhydrolase (decyclizing): iolD (CP977_12135).
5-Deoxy-D-glucuronate <=> 2-Deoxy-5-keto-D-gluconic acid (R08503, EC 5.3.1.30). Catalysed by 5-deoxy-glucuronate isomerase: iolB (CP977_12140).
1-Phosphatidyl-D-myo-inositol <=> Phosphatidyl-myo-inositol monomannoside. GDP-D-mannose + 1-Phosphatidyl-D-myo-inositol <=> GDP + Phosphatidyl-myo-inositol monomannoside (R12038, EC 2.4.1.345). Catalysed by phosphatidyl-myo-inositol alpha-mannosyltransferase: CP977_06595.
Triacylated phosphatidyl-myo-inositol monomannoside <=> Triacylated phosphatidyl-myo-inositol dimannoside. GDP-D-mannose + Triacylated phosphatidyl-myo-inositol monomannoside <=> GDP + Triacylated phosphatidyl-myo-inositol dimannoside (R12041, EC 2.4.1.346). Catalysed by phosphatidyl-myo-inositol dimannoside synthase: CP977_09595.
Phosphatidyl-myo-inositol monomannoside <=> Phosphatidyl-myo-inositol dimannoside. GDP-D-mannose + Phosphatidyl-myo-inositol monomannoside <=> GDP + Phosphatidyl-myo-inositol dimannoside (R12040, EC 2.4.1.346). Catalysed by phosphatidyl-myo-inositol dimannoside synthase: CP977_09595.
Menaquinone <=> Menaquinol. Menaquinone + H+ + NADH <=> Menaquinol + NAD+ (R02964, EC 1.6.5.2). Catalysed by NAD(P)H dehydrogenase (quinone): CP977_02030, CP977_18980; NAD(P)H dehydrogenase (quinone): CP977_18165; NAD(P)H dehydrogenase (quinone): CP977_20310.
2-Polyprenyl-6-methoxy-1,4-benzoquinone <=> 2-Polyprenyl-3-methyl-6-methoxy-1,4-benzoquinone. 2-Polyprenyl-6-methoxy-1,4-benzoquinone + S-Adenosyl-L-methionine <=> 2-Polyprenyl-3-methyl-6-methoxy-1,4-benzoquinone + S-Adenosyl-L-homocysteine (R08774). Catalysed by demethylmenaquinone methyltransferase / 2-methoxy-6-polyprenyl-1,4-benzoquinol methylase: CP977_20150.
Links Ubiquinol and Ubiquinone. 2 Ubiquinol + Oxygen + 4 H+ <=> 2 Ubiquinone + 2 H2O + 4 H+ (R11325, EC 7.1.1.7). Catalysed by cytochrome bd ubiquinol oxidase subunit I: CP977_17785, CP977_25590; cytochrome bd ubiquinol oxidase subunit II: cydB (CP977_17790), CP977_25585.
L-Homocysteine <=> L-Methionine. S-Methyl-L-methionine + L-Homocysteine <=> 2 L-Methionine (R11063, EC 2.1.1.10). Catalysed by homocysteine S-methyltransferase: CP977_26270.
meso-2,6-Diaminoheptanedioate <=> UDP-N-acetylmuramoyl-L-alanyl-gamma-D-glutamyl-meso-2,6-diaminopimelate. ATP + UDP-N-acetylmuramoyl-L-alanyl-D-glutamate + meso-2,6-Diaminoheptanedioate <=> ADP + Orthophosphate + UDP-N-acetylmuramoyl-L-alanyl-gamma-D-glutamyl-meso-2,6-diaminopimelate (R02788, EC 6.3.2.13). Catalysed by UDP-N-acetylmuramoyl-L-alanyl-D-glutamate--2,6-diaminopimelate ligase: CP977_09365.
